C_reinhardtii_iCre1355_auto (ankueken/network_reduction_by_balanced_complexes): Transport, mitochondria
Organism: an organism or community that the file does not name
89 reactions.
The model file names no subsystems; reactions are grouped by the subsystem or pathway that their identifiers have in BiGG, VMH, KEGG or MetaCyc, so a group may be only a fragment of its pathway.

1. FADH2 transport, mitochondria (FADH2tm_f)
   FADH2 [cytosol] -> FADH2 [mitochondrion]

2. FAD transport by free diffusion, mitochondria (FADtm_f)
   FAD [cytosol] -> FAD [mitochondrion]

3. Na+/H+ antiporter, mitochondrial (NA1Htm_f)
   H+ [mitochondrion] + Sodium [cytosol] -> H+ [cytosol] + Sodium [mitochondrion]

4. Voltage-sensitive Na+ channel, mitochondrial (NA1tm_f)
   Sodium [cytosol] -> Sodium [mitochondrion]

5. Nad transport, mitochondrial (NADtm_f)
   NAD+ [cytosol] -> NAD+ [mitochondrion]

6. Phosphate carrier, mitochondrial (PIcm_f)
   Phosphate [cytosol] -> Phosphate [mitochondrion]

7. Pi:Na+ symporter, mitochondrial (PINA1tm_f)
   Sodium [cytosol] + Phosphate [cytosol] -> Sodium [mitochondrion] + Phosphate [mitochondrion]

8. Gamma-aminobutyric acid permease, mitochondrial (4ABUTtmi)
   4-Aminobutanoate [cytosol] + H+ [cytosol] -> 4-Aminobutanoate [mitochondrion] + H+ [mitochondrion]

9. Efflux pump for O-acetylserine, mitochondria (ACSERtmi)
   O-Acetyl-L-serine [mitochondrion] -> O-Acetyl-L-serine [cytosol]

10. ADP/ATP transporter, mitochondrial (ATP_3h_tm)
   ADP C10H12N5O10P2 [mitochondrion] + ATP C10H12N5O13P3 [cytosol] + 3 H+ [mitochondrion] -> ADP C10H12N5O10P2 [cytosol] + ATP C10H12N5O13P3 [mitochondrion] + 3 H+ [cytosol]

11. Formate transport out via proton symport, mitochondrial (FORtmi)
   Formate [mitochondrion] + H+ [mitochondrion] -> Formate [cytosol] + H+ [cytosol]

12. Hco3 transport, mitochondria (HCO3_h_tmi)
   H+ [cytosol] + Bicarbonate [cytosol] -> H+ [mitochondrion] + Bicarbonate [mitochondrion]

13. Na+-translocating F-type ATPase, mitochondrial (NA1ATPasem), EC 3.6.3.15, 3.6.3.7
   ATP C10H12N5O13P3 [mitochondrion] + H2O [mitochondrion] + Sodium [mitochondrion] -> ADP C10H12N5O10P2 [mitochondrion] + H+ [mitochondrion] + Sodium [cytosol] + Phosphate [mitochondrion]

14. Nadh transport, mitochondrial (NADHtm)
   NADH [cytosol] -> NADH [mitochondrion]

15. Putrecine:proton symporter (irreversible), mitochondria (PTRCtmi)
   H+ [cytosol] + Putrescine [cytosol] -> H+ [mitochondrion] + Putrescine [mitochondrion]

16. Thiosulfate porter, mitochondria (TSULtm), EC 3.6.3.25
   ATP C10H12N5O13P3 [cytosol] + H2O [cytosol] + Thiosulfate [cytosol] -> ADP C10H12N5O10P2 [cytosol] + H+ [cytosol] + Phosphate [cytosol] + Thiosulfate [mitochondrion]

17. FADH2 transport, mitochondria (FADH2tm_b)
   FADH2 [mitochondrion] -> FADH2 [cytosol]

18. FAD transport by free diffusion, mitochondria (FADtm_b)
   FAD [mitochondrion] -> FAD [cytosol]

19. Na+/H+ antiporter, mitochondrial (NA1Htm_b)
   H+ [cytosol] + Sodium [mitochondrion] -> H+ [mitochondrion] + Sodium [cytosol]

20. Voltage-sensitive Na+ channel, mitochondrial (NA1tm_b)
   Sodium [mitochondrion] -> Sodium [cytosol]

21. Nad transport, mitochondrial (NADtm_b)
   NAD+ [mitochondrion] -> NAD+ [cytosol]

22. Phosphate carrier, mitochondrial (PIcm_b)
   Phosphate [mitochondrion] -> Phosphate [cytosol]

23. Pi:Na+ symporter, mitochondrial (PINA1tm_b)
   Sodium [mitochondrion] + Phosphate [mitochondrion] -> Sodium [cytosol] + Phosphate [cytosol]

24. 1-Aminocyclopropane-1-carboxylate transport, mitochondria (1ACPCtm_f)
   1-Aminocyclopropane-1-carboxylate [cytosol] -> 1-Aminocyclopropane-1-carboxylate [mitochondrion]

25. 1-Aminocyclopropane-1-carboxylate transport, mitochondria (1ACPCtm_b)
   1-Aminocyclopropane-1-carboxylate [mitochondrion] -> 1-Aminocyclopropane-1-carboxylate [cytosol]

26. 4-Methyl-2-oxopentanoate transport via diffusion, mitochondria (4MOPtm_f)
   4-Methyl-2-oxopentanoate [cytosol] -> 4-Methyl-2-oxopentanoate [mitochondrion]

27. 4-Methyl-2-oxopentanoate transport via diffusion, mitochondria (4MOPtm_b)
   4-Methyl-2-oxopentanoate [mitochondrion] -> 4-Methyl-2-oxopentanoate [cytosol]

28. Acetyl-CoA:CoA antiporter, mitochondrial (ACCOAtm_f)
   Acetyl-CoA [cytosol] + CoA [mitochondrion] -> Acetyl-CoA [mitochondrion] + CoA [cytosol]

29. Acetyl-CoA:CoA antiporter, mitochondrial (ACCOAtm_b)
   Acetyl-CoA [mitochondrion] + CoA [cytosol] -> Acetyl-CoA [cytosol] + CoA [mitochondrion]

30. 2-oxoglutarate transport to mitochondriat by sodium-ion symport (AKG_na_tm_f)
   2-Oxoglutarate [cytosol] + Sodium [cytosol] -> 2-Oxoglutarate [mitochondrion] + Sodium [mitochondrion]

31. Dicarboxylate/tricarboxylate carrier (oaa:akg), mitochondrial (OAAAKGtm_f)
   2-Oxoglutarate [mitochondrion] + Oxaloacetate [cytosol] -> 2-Oxoglutarate [cytosol] + Oxaloacetate [mitochondrion]

32. Dicarboxylate/tricarboxylate carrier (akg:cit), mitochondrial (AKGCITtm_f)
   2-Oxoglutarate [cytosol] + Citrate [mitochondrion] -> 2-Oxoglutarate [mitochondrion] + Citrate [cytosol]

33. 2-oxoglutarate transport to mitochondriat by sodium-ion symport (AKG_na_tm_b)
   2-Oxoglutarate [mitochondrion] + Sodium [mitochondrion] -> 2-Oxoglutarate [cytosol] + Sodium [cytosol]

34. Dicarboxylate/tricarboxylate carrier (akg:icit), mitochondrial (AKGICITtm_f)
   2-Oxoglutarate [cytosol] + Isocitrate [mitochondrion] -> 2-Oxoglutarate [mitochondrion] + Isocitrate [cytosol]

35. Dicarboxylate/tricarboxylate carrier (akg:cit), mitochondrial (AKGCITtm_b)
   2-Oxoglutarate [mitochondrion] + Citrate [cytosol] -> 2-Oxoglutarate [cytosol] + Citrate [mitochondrion]

36. Dicarboxylate/tricarboxylate carrier (oaa:akg), mitochondrial (OAAAKGtm_b)
   2-Oxoglutarate [cytosol] + Oxaloacetate [mitochondrion] -> 2-Oxoglutarate [mitochondrion] + Oxaloacetate [cytosol]

37. Dicarboxylate/tricarboxylate carrier (akg:icit), mitochondrial (AKGICITtm_b)
   2-Oxoglutarate [mitochondrion] + Isocitrate [cytosol] -> 2-Oxoglutarate [cytosol] + Isocitrate [mitochondrion]

38. Dicarboxylate/tricarboxylate carrier (mal:icit), mitochondrial (MALICITtm_f)
   Isocitrate [mitochondrion] + L-Malate [cytosol] -> Isocitrate [cytosol] + L-Malate [mitochondrion]

39. Dicarboxylate/tricarboxylate carrier (mal:icit), mitochondrial (MALICITtm_b)
   Isocitrate [cytosol] + L-Malate [mitochondrion] -> Isocitrate [mitochondrion] + L-Malate [cytosol]

40. Dicarboxylate/tricarboxylate carrier (oaa:icit), mitochondrial (OAAICITtm_f)
   Isocitrate [mitochondrion] + Oxaloacetate [cytosol] -> Isocitrate [cytosol] + Oxaloacetate [mitochondrion]

41. Dicarboxylate/tricarboxylate carrier (oaa:icit), mitochondrial (OAAICITtm_b)
   Isocitrate [cytosol] + Oxaloacetate [mitochondrion] -> Isocitrate [mitochondrion] + Oxaloacetate [cytosol]

42. Dicarboxylate/tricarboxylate carrier (mal:oaa), mitochondrial (MALOAAtm_f)
   L-Malate [mitochondrion] + Oxaloacetate [cytosol] -> L-Malate [cytosol] + Oxaloacetate [mitochondrion]

43. L-malate transport to mitochondria by sodium-ion symport (MAL_na_tm_f)
   L-Malate [cytosol] + Sodium [cytosol] -> L-Malate [mitochondrion] + Sodium [mitochondrion]

44. L-malate transport to mitochondria by sodium-ion symport (MAL_na_tm_b)
   L-Malate [mitochondrion] + Sodium [mitochondrion] -> L-Malate [cytosol] + Sodium [cytosol]

45. Dicarboxylate/tricarboxylate carrier (mal:oaa), mitochondrial (MALOAAtm_b)
   L-Malate [cytosol] + Oxaloacetate [mitochondrion] -> L-Malate [mitochondrion] + Oxaloacetate [cytosol]

46. Dicarboxylate/tricarboxylate carrier (oaa:cit), mitochondrial (OAACITtm_f)
   Citrate [mitochondrion] + Oxaloacetate [cytosol] -> Citrate [cytosol] + Oxaloacetate [mitochondrion]

47. Dicarboxylate/tricarboxylate carrier (oaa:cit), mitochondrial (OAACITtm_b)
   Citrate [cytosol] + Oxaloacetate [mitochondrion] -> Citrate [mitochondrion] + Oxaloacetate [cytosol]

48. Neutral amino acid transporter (ala-L), mitochondrial (ALANA1tm_f)
   L-Alanine [cytosol] + Sodium [cytosol] -> L-Alanine [mitochondrion] + Sodium [mitochondrion]

49. Neutral amino acid transporter (ala-L), mitochondrial (ALANA1tm_b)
   L-Alanine [mitochondrion] + Sodium [mitochondrion] -> L-Alanine [cytosol] + Sodium [cytosol]

50. Amino acid transporter (ala-L), mitochondrial (ALAtm_f)
   L-Alanine [cytosol] + H+ [cytosol] -> L-Alanine [mitochondrion] + H+ [mitochondrion]

51. Amino acid transporter (ala-L), mitochondrial (ALAtm_b)
   L-Alanine [mitochondrion] + H+ [mitochondrion] -> L-Alanine [cytosol] + H+ [cytosol]

52. Allantoin permease, mitochondrial (ALLTNtm_f)
   Allantoin [cytosol] + H+ [cytosol] -> Allantoin [mitochondrion] + 2 H+ [mitochondrion]

53. Allantoin permease, mitochondrial (ALLTNtm_b)
   Allantoin [mitochondrion] + 2 H+ [mitochondrion] -> Allantoin [cytosol] + H+ [cytosol]

54. Arginine transport, mitochondria (ARG_Ltm_f)
   L-Arginine [cytosol] -> L-Arginine [mitochondrion]

55. Mitochondrial basic amino acid transporter, orn for arg-L (ORNtm_f)
   L-Arginine [mitochondrion] + Ornithine [cytosol] -> L-Arginine [cytosol] + Ornithine [mitochondrion]

56. Mitochondrial basic amino acid transporter, orn for arg-L (ORNtm_b)
   L-Arginine [cytosol] + Ornithine [mitochondrion] -> L-Arginine [mitochondrion] + Ornithine [cytosol]

57. Arginine transport, mitochondria (ARG_Ltm_b)
   L-Arginine [mitochondrion] -> L-Arginine [cytosol]

58. Asparagine/Na+ symporter, mitochondrial (ASNNA1tm_f)
   L-Asparagine [cytosol] + Sodium [cytosol] -> L-Asparagine [mitochondrion] + H+ [mitochondrion] + Sodium [mitochondrion]

59. Asparagine/Na+ symporter, mitochondrial (ASNNA1tm_b)
   L-Asparagine [mitochondrion] + H+ [mitochondrion] + Sodium [mitochondrion] -> L-Asparagine [cytosol] + Sodium [cytosol]

60. Aspartate:Na+ symporter, mitochondrial (ASPNA1tm_f)
   L-Aspartate [cytosol] + Sodium [cytosol] -> L-Aspartate [mitochondrion] + Sodium [mitochondrion]

61. Aspartate:Na+ symporter, mitochondrial (ASPNA1tm_b)
   L-Aspartate [mitochondrion] + Sodium [mitochondrion] -> L-Aspartate [cytosol] + Sodium [cytosol]

62. Deoxynucleotide carrier (dgtp), mitochondrial (DGTPtm_f)
   DGDP C10H12N5O10P2 [cytosol] + DGTP C10H12N5O13P3 [mitochondrion] -> DGDP C10H12N5O10P2 [mitochondrion] + DGTP C10H12N5O13P3 [cytosol] + H+ [mitochondrion]

63. Deoxynucleotide carrier (dgtp), mitochondrial (DGTPtm_b)
   DGDP C10H12N5O10P2 [mitochondrion] + DGTP C10H12N5O13P3 [cytosol] + H+ [mitochondrion] -> DGDP C10H12N5O10P2 [cytosol] + DGTP C10H12N5O13P3 [mitochondrion]

64. (S)-Dihydroorotate transport via diffusion, mitochondria (DHORStm_f)
   dhor_S [cytosol] -> dhor_S [mitochondrion] + H+ [mitochondrion]

65. (S)-Dihydroorotate transport via diffusion, mitochondria (DHORStm_b)
   dhor_S [mitochondrion] + H+ [mitochondrion] -> dhor_S [cytosol]

66. Glutamate:Na+ symporter, mitochondrial (GLUNA1tm_f)
   L-Glutamate [cytosol] + Sodium [cytosol] -> L-Glutamate [mitochondrion] + Sodium [mitochondrion]

67. Glutamate:gamma-aminobutyrate antiporter, mitochondrial irreversible (GLU4ABUTtmi)
   4-Aminobutanoate [cytosol] + L-Glutamate [mitochondrion] -> 4-Aminobutanoate [mitochondrion] + L-Glutamate [cytosol]

68. Glutamate:Na+ symporter, mitochondrial (GLUNA1tm_b)
   L-Glutamate [mitochondrion] + Sodium [mitochondrion] -> L-Glutamate [cytosol] + Sodium [cytosol]

69. Glycolate transport, mitochondria (GLYCLTtm_f)
   Glycolate C2H3O3 [cytosol] -> Glycolate C2H3O3 [mitochondrion]

70. Glycolate transport, mitochondria (GLYCLTtm_b)
   Glycolate C2H3O3 [mitochondrion] -> Glycolate C2H3O3 [cytosol]

71. Neutral amino acid transporter (gly), mitochondrial (GLYNA1tm_f)
   Glycine [cytosol] + Sodium [cytosol] -> Glycine [mitochondrion] + Sodium [mitochondrion]

72. Neutral amino acid transporter (gly), mitochondrial (GLYNA1tm_b)
   Glycine [mitochondrion] + Sodium [mitochondrion] -> Glycine [cytosol] + Sodium [cytosol]

73. Homocysteine transport, mitochondria (HCYStm_f)
   L-Homocysteine [cytosol] -> L-Homocysteine [mitochondrion]

74. Homocysteine transport, mitochondria (HCYStm_b)
   L-Homocysteine [mitochondrion] -> L-Homocysteine [cytosol]

75. Proline/Na+ symporter, mitochondrial (PRONA1tm_f)
   Sodium [cytosol] + L-Proline [cytosol] -> Sodium [mitochondrion] + L-Proline [mitochondrion]

76. Proline/Na+ symporter, mitochondrial (PRONA1tm_b)
   Sodium [mitochondrion] + L-Proline [mitochondrion] -> Sodium [cytosol] + L-Proline [cytosol]

77. Neutral amino acid transporter (ser-L), mitochondrial (SERNA1tm_f)
   Sodium [cytosol] + L-Serine [cytosol] -> Sodium [mitochondrion] + L-Serine [mitochondrion]

78. Neutral amino acid transporter (ser-L), mitochondrial (SERNA1tm_b)
   Sodium [mitochondrion] + L-Serine [mitochondrion] -> Sodium [cytosol] + L-Serine [cytosol]

79. Sulfate:Na+ symporter, mitochondrial (SO4NA1tm_f)
   Sodium [cytosol] + Sulfate [cytosol] -> Sodium [mitochondrion] + Sulfate [mitochondrion]

80. Sulfate:Na+ symporter, mitochondrial (SO4NA1tm_b)
   Sodium [mitochondrion] + Sulfate [mitochondrion] -> Sodium [cytosol] + Sulfate [cytosol]

81. Spermidine:proton antiporter (reversible), mitochondria (SPMDtmr_f)
   H+ [mitochondrion] + Spermidine [cytosol] -> H+ [cytosol] + Spermidine [mitochondrion]

82. Spermidine:proton antiporter (reversible), mitochondria (SPMDtmr_b)
   H+ [cytosol] + Spermidine [mitochondrion] -> H+ [mitochondrion] + Spermidine [cytosol]

83. Spermidine:proton symporter (irreversible), mitochondria (SPMDtmi)
   H+ [cytosol] + Spermidine [cytosol] -> H+ [mitochondrion] + Spermidine [mitochondrion]

84. Neutral amino acid transporter (thr-L), mitochondrial (THRNA1tm_f)
   Sodium [cytosol] + L-Threonine [cytosol] -> Sodium [mitochondrion] + L-Threonine [mitochondrion]

85. Neutral amino acid transporter (thr-L), mitochondrial (THRNA1tm_b)
   Sodium [mitochondrion] + L-Threonine [mitochondrion] -> Sodium [cytosol] + L-Threonine [cytosol]

86. Udp intracellular transport, mitochondria (UDPtm_f)
   UDP C9H11N2O12P2 [cytosol] -> UDP C9H11N2O12P2 [mitochondrion]

87. Udp intracellular transport, mitochondria (UDPtm_b)
   UDP C9H11N2O12P2 [mitochondrion] -> UDP C9H11N2O12P2 [cytosol]

88. Urate permease, mitochondrial (URATEtm_f)
   H+ [cytosol] + Urate C5H4N4O3 [cytosol] -> H+ [mitochondrion] + Urate C5H4N4O3 [mitochondrion]

89. Urate permease, mitochondrial (URATEtm_b)
   H+ [mitochondrion] + Urate C5H4N4O3 [mitochondrion] -> H+ [cytosol] + Urate C5H4N4O3 [cytosol]